A KEGG organism pathway
Organism: Brucella ceti TE10759-12 (Prokaryotes > Bacteria > Alphaproteobacteria > Brucella)
Genes are placed on KEGG's reference pathway by orthology. The organism may not use every step.

Reaction sequence 1:
1. Pyruvate + Thiamin diphosphate => 2-(alpha-Hydroxyethyl)thiamine diphosphate. Pyruvate + Thiamin diphosphate <=> 2-(alpha-Hydroxyethyl)thiamine diphosphate + CO2 (R00014, EC 1.2.4.1). Catalysed by pyruvate dehydrogenase E1 component subunit alpha: V910_100858; pyruvate dehydrogenase E1 component subunit beta: V910_100859.
2. 2-(alpha-Hydroxyethyl)thiamine diphosphate + Enzyme N6-(lipoyl)lysine <=> [Dihydrolipoyllysine-residue acetyltransferase] S-acetyldihydrolipoyllysine + Thiamin diphosphate (R03270, EC 1.2.4.1). Catalysed by pyruvate dehydrogenase E1 component subunit alpha: V910_100858; pyruvate dehydrogenase E1 component subunit beta: V910_100859.
3. [Dihydrolipoyllysine-residue acetyltransferase] S-acetyldihydrolipoyllysine <=> Acetyl-CoA + Enzyme N6-(dihydrolipoyl)lysine. Acetyl-CoA + Enzyme N6-(dihydrolipoyl)lysine <=> CoA + [Dihydrolipoyllysine-residue acetyltransferase] S-acetyldihydrolipoyllysine (R02569, EC 2.3.1.12). Catalysed by pyruvate dehydrogenase E2 component (dihydrolipoyllysine-residue acetyltransferase): V910_200058, V910_100860.
* Alternative to steps 1-3: Pyruvate => Acetyl-CoA. Pyruvate + CoA + NAD+ <=> Acetyl-CoA + CO2 + NADH + H+ (R00209, EC 1.2.1.104). Catalysed by pyruvate dehydrogenase E1 component subunit alpha: V910_100858; pyruvate dehydrogenase E1 component subunit beta: V910_100859; dihydrolipoyl dehydrogenase: V910_100136, lpdA (V910_200725), lpdA-2 (V910_100861); pyruvate dehydrogenase E2 component (dihydrolipoyllysine-residue acetyltransferase): V910_200058, V910_100860.
4. Enzyme N6-(dihydrolipoyl)lysine <=> Enzyme N6-(lipoyl)lysine. Enzyme N6-(dihydrolipoyl)lysine + NAD+ <=> Enzyme N6-(lipoyl)lysine + NADH + H+ (R07618, EC 1.8.1.4). Catalysed by dihydrolipoyl dehydrogenase: V910_100136, lpdA, lpdA-2.

Reaction sequence 2:
1. (S)-Malate <=> Pyruvate + CO2. (S)-Malate + NADP+ <=> Pyruvate + CO2 + NADPH + H+ (R00216, EC 1.1.1.40). Catalysed by malate dehydrogenase (oxaloacetate-decarboxylating)(NADP+): V910_100973.
2. Pyruvate <=> Phosphoenolpyruvate. ATP + Pyruvate + Orthophosphate <=> AMP + Phosphoenolpyruvate + Diphosphate (R00206, EC 2.7.9.1). Catalysed by pyruvate, orthophosphate dikinase: V910_101461.

Further reactions:
* Acetyl phosphate <=> Acetate. ATP + Acetate <=> ADP + Acetyl phosphate (R00315, EC 2.7.2.1). Catalysed by acetate kinase: V910_200855.
* Oxaloacetate <=> (S)-Malate. (S)-Malate + NAD+ <=> Oxaloacetate + NADH + H+ (R00342, EC 1.1.1.37). Catalysed by malate dehydrogenase: V910_100128.
* Acetate <=> Acetyl adenylate. ATP + Acetate <=> Diphosphate + Acetyl adenylate (R00316, EC 6.2.1.1). Catalysed by acetyl-CoA synthetase: V910_200789, V910_100231.
* Acetyl adenylate <=> Acetyl-CoA. Acetyl adenylate + CoA <=> AMP + Acetyl-CoA (R00236, EC 6.2.1.1). Catalysed by acetyl-CoA synthetase: V910_200789, V910_100231.
* Acetyl-CoA => Acetoacetyl-CoA. 2 Acetyl-CoA <=> CoA + Acetoacetyl-CoA (R00238, EC 2.3.1.9). Catalysed by acetyl-CoA C-acetyltransferase: V910_200791, V910_200490, V910_100263.
* Acetyl-CoA => (S)-Malate. (S)-Malate + CoA <=> Acetyl-CoA + H2O + Glyoxylate (R00472, EC 2.3.3.9). Catalysed by malate synthase: V910_100374.
* Pyruvate => Oxaloacetate. ATP + Pyruvate + HCO3- <=> ADP + Orthophosphate + Oxaloacetate (R00344, EC 6.4.1.1). Catalysed by pyruvate carboxylase: V910_100255.
* Acetate <=> Acetyl-CoA. Succinyl-CoA + Acetate <=> Acetyl-CoA + Succinate (R10343, EC 2.8.3.18). Catalysed by succinyl-CoA:acetate CoA-transferase: V910_100932.
* Acetyl-CoA => Malonyl-CoA. ATP + Acetyl-CoA + HCO3- <=> ADP + Orthophosphate + Malonyl-CoA (R00742, EC 6.4.1.2). Catalysed by acetyl-CoA carboxylase, biotin carboxylase subunit: V910_101076; acetyl-CoA carboxylase carboxyl transferase subunit beta: V910_102038; acetyl-CoA carboxylase biotin carboxyl carrier protein: V910_101075.
* Acetyl-CoA <=> Acetate. Acetyl-CoA + Propanoate <=> Acetate + Propanoyl-CoA (R00928, EC 2.8.3.1). Catalysed by propionate CoA-transferase: V910_100020.
* Acetyl-CoA => alpha-Isopropylmalate. alpha-Isopropylmalate + CoA <=> Acetyl-CoA + 3-Methyl-2-oxobutanoic acid + H2O (R01213, EC 2.3.3.13). Catalysed by 2-isopropylmalate synthase: V910_100445, V910_101295.
* Oxaloacetate <=> Phosphoenolpyruvate. ATP + Oxaloacetate <=> ADP + Phosphoenolpyruvate + CO2 (R00341, EC 4.1.1.49). Catalysed by phosphoenolpyruvate carboxykinase (ATP): pckA (V910_102052).
* (S)-Malate <=> Fumarate. (S)-Malate <=> Fumarate + H2O (R01082, EC 4.2.1.2). Catalysed by fumarate hydratase, class I: V910_101029; fumarate hydratase, class II: fumC (V910_201014).
* (S)-Lactate => Pyruvate. (S)-Lactate + 2 Ferricytochrome c <=> Pyruvate + 2 Ferrocytochrome c + 2 H+ (R00196, EC 1.1.2.3). Catalysed by L-lactate dehydrogenase (cytochrome): V910_200372.
* Acetaldehyde <=> Acetate. Acetaldehyde + NAD+ + H2O <=> Acetate + NADH + H+ (R00710, EC 1.2.1.3). Catalysed by aldehyde dehydrogenase (NAD+): V910_200275, V910_200594.
* Acetaldehyde <=> Acetate. Acetaldehyde + NADP+ + H2O <=> Acetate + NADPH + H+ (R00711, EC 1.2.1.-). Catalysed by aldehyde dehydrogenase: thcA (V910_101773).
* Ethanol <=> Acetaldehyde. Ethanol + NAD+ <=> Acetaldehyde + NADH + H+ (R00754, EC 1.1.1.1). Catalysed by alcohol dehydrogenase: V910_200536, V910_101127; S-(hydroxymethyl)glutathione dehydrogenase / alcohol dehydrogenase: V910_101843; alcohol dehydrogenase, propanol-preferring: V910_100929, V910_101772.
* (R)-S-Lactoylglutathione => (R)-Lactate. (R)-S-Lactoylglutathione + H2O <=> Glutathione + (R)-Lactate (R01736, EC 3.1.2.6). Catalysed by hydroxyacylglutathione hydrolase: V910_100121, V910_100491.
* (R)-Lactaldehyde <=> Methylglyoxal. (R)-Lactaldehyde + NAD+ <=> Methylglyoxal + NADH + H+ (R02527, EC 1.1.1.79). Catalysed by glyoxylate/hydroxypyruvate reductase: V910_101957.
* (R)-S-Lactoylglutathione <=> Methylglyoxal. (R)-S-Lactoylglutathione <=> Glutathione + Methylglyoxal (R02530, EC 4.4.1.5). Catalysed by lactoylglutathione lyase: V910_100728, V910_101911.

Compounds on the reference map, across all species:
Pyruvate; Acetyl-CoA; Acetate; Oxaloacetate; Succinate; Formate; Thiamin diphosphate; Phosphoenolpyruvate; Malonyl-CoA; Acetaldehyde; Fumarate; (S)-Malate; (S)-Lactate; Acetyl phosphate; (R)-Lactate; Acetoacetyl-CoA; (S)-Lactaldehyde; Ethanol; Methylglyoxal; (R)-Lactaldehyde; (R)-2-Hydroxybutane-1,2,4-tricarboxylate; (R)-2-Ethylmalate; alpha-Isopropylmalate; Acetylenedicarboxylate; (R)-S-Lactoylglutathione; 2-Hydroxyethylenedicarboxylate; 2-(alpha-Hydroxyethyl)thiamine diphosphate; Acetyl adenylate; 2-Propylmalate; Enzyme N6-(lipoyl)lysine; Enzyme N6-(dihydrolipoyl)lysine; [Dihydrolipoyllysine-residue acetyltransferase] S-acetyldihydrolipoyllysine

Name of this pathway: Pyruvate metabolism - Brucella ceti TE10759-12
KEGG pathway bcet00620
Class: Metabolism > Carbohydrate metabolism

Modules complete in this genome:
* Pyruvate oxidation, pyruvate => acetyl-CoA (M00307)
* CAM (Crassulacean acid metabolism), light (M00169)

Related pathways:
* Glycolysis / Gluconeogenesis; Citrate cycle (TCA cycle); Fatty acid biosynthesis; Alanine, aspartate and glutamate metabolism; Glycine, serine and threonine metabolism; Valine, leucine and isoleucine biosynthesis; Lysine biosynthesis; Glyoxylate and dicarboxylate metabolism; Propanoate metabolism; Butanoate metabolism; Nicotinate and nicotinamide metabolism
